One subsystem of AGORA 1.03 Anaerococcus prevotii DSM 20548, a genome-scale metabolic model of Anaerococcus prevotii DSM 20548: 4 reactions and 3 genes.

1. Dimethylallyltranstransferase, EC 2.5.1.1
   Dimethylallyl diphosphate + Isopentenyl diphosphate → Geranyl diphosphate + Diphosphate  (cytosol)
   Genes: unknown genes and g.2043.peg.544

2. Geranyltranstransferase, EC 2.5.1.10
   Geranyl diphosphate + Isopentenyl diphosphate → Farnesyl diphosphate + Diphosphate  (cytosol)
   Genes: unknown genes and g.2043.peg.544) or g.2043.peg.544

3. Farnesyltranstransferase, EC 2.5.1.29
   Farnesyl diphosphate + Isopentenyl diphosphate → 2-trans,6-trans,10-trans-geranylgeranyl diphosphate(3-) + Diphosphate  (cytosol)
   Genes: g.2043.peg.920

4. Farnesyltranstransferase (Trans, Trans, Cis-Geranylgeranyl Diphosphate-Generating), EC 2.5.1.-
   Farnesyl diphosphate + Isopentenyl diphosphate → Diphosphate + trans,trans,cis-Geranylgeranyl diphosphate  (cytosol)
   Genes: g.2043.peg.1127

Genes: g.2043.peg.544, g.2043.peg.920, g.2043.peg.1127

Subsystem: Cholesterol metabolism